Amino sugar and nucleotide sugar metabolism in Streptococcus pyogenes serotype M4 (strain MGAS10750)
Subsystem of Path2Models BMID000000140608, a genome-scale metabolic model of Streptococcus pyogenes serotype M4 (strain MGAS10750). It holds 27 reactions and 42 genes.
The model assigns no subsystems; reactions are grouped by the KEGG pathway of their KEGG reaction, so a group may be only a fragment of its pathway. Arrows are two-way because the pipeline did not curate directions.

1. N-Acetyl-D-glucosamine-6-phosphate amidohydrolase (MNXR542_i), EC 3.5.1.25
   H2O + N-acetyl-D-glucosamine 6-phosphate <-> acetate + 2-ammonio-2-deoxy-D-glucopyranose 6-phosphate(1-)  (intracellular)
   Genes: MGAS10750_Spy1500 or MetaCyc_GI3S_1567_MONOMER
   KEGG R02059

2. L-glutamine:D-fructose-6-phosphate isomerase (deaminating) (MNXR37162_i), EC 2.6.1.16
   L-glutamine zwitterion + beta-D-fructofuranose 6-phosphate(2-) <-> 2-ammonio-2-deoxy-D-glucopyranose 6-phosphate(1-) + L-glutamate  (intracellular)
   Genes: MGAS10750_Spy1136 or MGAS10750_Spy1246 or MetaCyc_GI3S_1191_MONOMER
   KEGG R00768

3. D-glucosamine-6-phosphate aminohydrolase (ketol isomerizing) (MNXR37125_i), EC 3.5.99.6
   H2O + 2-ammonio-2-deoxy-D-glucopyranose 6-phosphate(1-) <-> NH4(+) + beta-D-fructofuranose 6-phosphate(2-)  (intracellular)
   Genes: MGAS10750_Spy1246 or MGAS10750_Spy1136 or MetaCyc_GI3S_1301_MONOMER
   KEGG R00765

4. alpha-D-Glucose 6-phosphate ketol-isomerase (MNXR35757_i), EC 5.3.1.9
   beta-D-fructofuranose 6-phosphate(2-) <-> alpha-D-glucose 6-phosphate(2-)  (intracellular)
   Genes: MGAS10750_Spy0179 or MetaCyc_GI3S_225_MONOMER
   KEGG R02740

5. Protein-N(pai)-phosphohistidine:sugar N(pai)-phosphotransferase (MNXR15133_i), EC 2.7.1.69
   2 H(+) + alpha-D-glucose 6-phosphate(2-) + Protein histidine <-> D-glucopyranose + Protein N(pi)-phospho-L-histidine  (intracellular)
   Genes: MGAS10750_Spy1784
   KEGG R02738

6. Protein-N(pai)-phosphohistidine:sugar N(pai)-phosphotransferase (MNXR15097_i), EC 2.7.1.69
   2 H(+) + D-mannopyranose 6-phosphate(2-) + Protein histidine <-> D-mannopyranose + Protein N(pi)-phospho-L-histidine  (intracellular)
   Genes: MGAS10750_Spy0931 or MGAS10750_Spy0932 or MGAS10750_Spy0933 or MGAS10750_Spy0934 or MGAS10750_Spy1538 or MGAS10750_Spy1539 or MGAS10750_Spy1540
   KEGG R02630

7. Protein-N(pai)-phosphohistidine:sugar N(pai)-phosphotransferase (MNXR18215_i), EC 2.7.1.69
   2 H(+) + N-acetyl-beta-muramate 6-phosphate + Protein histidine <-> N-acetylmuramate + Protein N(pi)-phospho-L-histidine  (intracellular)
   Genes: MGAS10750_Spy1784
   KEGG R08559

8. ATP:D-mannose 6-phosphotransferase (MNXR2949_i), EC 2.7.1.1, 2.7.1.7
   H(+) + D-mannopyranose 6-phosphate(2-) + ADP <-> D-mannopyranose + ATP  (intracellular)
   Genes: MGAS10750_Spy0931 or MGAS10750_Spy0932 or MGAS10750_Spy0933 or MGAS10750_Spy0934 or MGAS10750_Spy1538 or MGAS10750_Spy1539 or MGAS10750_Spy1540
   KEGG R01326

9. alpha-D-Glucose 1-phosphate 1,6-phosphomutase (MNXR34277_i), EC 5.4.2.10, 5.4.2.2, 5.4.2.5, 5.4.2.6, 5.4.2.8
   alpha-D-glucose 6-phosphate(2-) <-> alpha-D-glucose 1-phosphate(2-)  (intracellular)
   Genes: MGAS10750_Spy1087 or MetaCyc_GI3S_1142_MONOMER or MetaCyc_GI3S_1397_MONOMER
   KEGG R00959

10. UTP:alpha-D-glucose-1-phosphate uridylyltransferase (MNXR37123_i), EC 2.7.7.9
   H(+) + diphosphate(3-) + UDP-D-glucose(2-) <-> H(+) + UTP (3-) + alpha-D-glucose 1-phosphate(2-)  (intracellular)
   Genes: MGAS10750_Spy0188 or MetaCyc_GI3S_234_MONOMER
   KEGG R00289

11. UTP:N-acetyl-alpha-D-glucosamine-1-phosphate uridylyltransferase (MNXR5200_i), EC 2.7.7.23
   H(+) + diphosphate(3-) + UDP-N-acetyl-alpha-D-glucosamine(2-) <-> H(+) + UTP (3-) + N-acetyl-alpha-D-glucosamine 1-phosphate(2-)  (intracellular)
   Genes: MGAS10750_Spy0364 or MetaCyc_GI3S_415_MONOMER
   KEGG R00416

12. Acetyl-CoA:D-glucosamine-1-phosphate N-acetyltransferase (MNXR2417_i), EC 2.3.1.157
   H(+) + CoA + N-acetyl-alpha-D-glucosamine 1-phosphate(2-) <-> acetyl-CoA(4-) + alpha-D-glucosamine 1-phosphate(1-)  (intracellular)
   Genes: MGAS10750_Spy0364 or MetaCyc_GI3S_415_MONOMER
   KEGG R05332

13. acetyl-CoA:D-glucosamine-6-phosphate N-acetyltransferase (MNXR375_i), EC 2.3.1.4
   H(+) + CoA + N-acetyl-D-glucosamine 6-phosphate <-> acetyl-CoA(4-) + 2-ammonio-2-deoxy-D-glucopyranose 6-phosphate(1-)  (intracellular)
   Genes: MGAS10750_Spy1500
   KEGG R02058

14. D-Glucosamine 1-phosphate 1,6-phosphomutase (MNXR4183_i), EC 5.4.2.10, 5.4.2.2
   alpha-D-glucosamine 1-phosphate(1-) <-> 2-ammonio-2-deoxy-D-glucopyranose 6-phosphate(1-)  (intracellular)
   Genes: MGAS10750_Spy0915 or MetaCyc_GI3S_970_MONOMER
   KEGG R02060

15. ATP:alpha-D-glucose 6-phosphotransferase (MNXR14890_i), EC 2.7.1.1, 2.7.1.2
   H(+) + alpha-D-glucose 6-phosphate(2-) + ADP <-> ATP + alpha-D-glucose  (intracellular)
   Genes: MGAS10750_Spy1365 or MGAS10750_Spy1420
   KEGG R01786

16. Polyphosphate:D-glucose 6-phosphotransferase (MNXR14977_i), EC 2.7.1.63
   an oligophosphate + alpha-D-glucose <-> an oligophosphate + alpha-D-glucose 6-phosphate(2-)  (intracellular)
   Genes: MGAS10750_Spy1365 or MGAS10750_Spy1420
   KEGG R02189

17. ATP:D-fructose 6-phosphotransferase (MNXR35952_i), EC 2.7.1.1, 2.7.1.4
   H(+) + ADP + beta-D-fructofuranose 6-phosphate(2-) <-> beta-D-fructofuranose + ATP  (intracellular)
   Genes: MGAS10750_Spy1598 or MetaCyc_GI3S_1666_MONOMER
   KEGG R00760, R00867

18. D-mannose-6-phosphate aldose-ketose-isomerase (MNXR35641_i), EC 5.3.1.8
   beta-D-fructofuranose 6-phosphate(2-) <-> D-mannopyranose 6-phosphate(2-)  (intracellular)
   Genes: MGAS10750_Spy1597 or MetaCyc_GI3S_1665_MONOMER
   KEGG R00772, R01819

19. D-mannose 6-phosphate 1,6-phosphomutase (MNXR4351_i), EC 5.4.2.8
   alpha-D-mannose 1-phosphate(2-) <-> D-mannopyranose 6-phosphate(2-)  (intracellular)
   Genes: MetaCyc_GI3S_970_MONOMER
   KEGG R01818

20. Phosphoenolpyruvate:UDP-N-acetyl-D-glucosamine 1-carboxyvinyl-transferase (MNXR55980_i), EC 2.5.1.7
   UDP-N-acetyl-alpha-D-glucosamine(2-) + phosphoenolpyruvate <-> UDP-N-acetyl-3-O-(1-carboxylatovinyl)-alpha-D-glucosamine + phosphate  (intracellular)
   Genes: MGAS10750_Spy0668 or MGAS10750_Spy1206 or MetaCyc_GI3S_720_MONOMER or MetaCyc_GI3S_1261_MONOMER
   KEGG R00660

21. UDP-N-acetylmuramate:NADP+ oxidoreductase (MNXR56251_i), EC 1.1.1.158
   H(+) + NADH(2-) + UDP-N-acetyl-3-O-(1-carboxylatovinyl)-alpha-D-glucosamine <-> UDP-N-acetyl-alpha-D-muramate + NAD(+)  (intracellular)
   Genes: MGAS10750_Spy0976
   KEGG R03191

22. UDP-glucose:NAD+ 6-oxidoreductase (MNXR24865_i), EC 1.1.1.22
   H2O + UDP-D-glucose(2-) + 2 NAD(+) <-> 3 H(+) + 2 NADH(2-) + UDP-alpha-D-glucuronate(3-)  (intracellular)
   Genes: MGAS10750_Spy0469 or MetaCyc_GI3S_520_MONOMER
   KEGG R00286

23. UDP-N-acetylmuramate:NADP+ oxidoreductase (MNXR55988_i), EC 1.1.1.158
   H(+) + UDP-N-acetyl-3-O-(1-carboxylatovinyl)-alpha-D-glucosamine + NADPH <-> NADP(+) + UDP-N-acetyl-alpha-D-muramate  (intracellular)
   Genes: MGAS10750_Spy0976 or MetaCyc_GI3S_1031_MONOMER
   KEGG R03192

24. N-Acetyl-D-glucosamine 6-phosphate 2-epimerase (MNXR55038_i), EC 5.1.3.9
   N-acetyl-D-glucosamine 6-phosphate <-> N-acetyl-D-mannosamine-6-phosphate  (intracellular)
   Genes: MGAS10750_Spy0206 or MetaCyc_GI3S_252_MONOMER
   KEGG R02087

25. ATP:N-acyl-D-mannosamine 6-phosphotransferase (MNXR55039_i), EC 2.7.1.59, 2.7.1.60
   H(+) + N-acetyl-D-mannosamine-6-phosphate + ADP <-> ATP + N-acetyl-alpha-D-mannosamine  (intracellular)
   KEGG R02705

26. D-Mannitol:NAD+ 2-oxidoreductase (MNXR54958_i), EC 4.1.3.3
   pyruvate + N-acetyl-alpha-D-mannosamine <-> N-acetylneuraminate  (intracellular)
   Genes: MGAS10750_Spy0212
   KEGG R01811

27. GTP:alpha-D-mannose-1-phosphate guanylyltransferase (MNXR3412_i), EC 2.7.7.13
   H(+) + GTP + alpha-D-mannose 1-phosphate(2-) <-> diphosphate(3-) + GDP-alpha-D-mannose  (intracellular)
   Genes: MetaCyc_GI3S_415_MONOMER
   KEGG R00885